# Cardiolipin Biosynthesis CL(20:3(11Z,14Z,17Z)/22:6(4Z,7Z,10Z,13Z,16Z,19Z)/20:4(5Z,8Z,11Z,14Z)/22:5(7Z,10Z,13Z,16Z,19Z)) (SMP0256364)

Organism: Homo sapiens
Category: Metabolite Pathway / Metabolic

## Description
Cardiolipin (CL) is an important component of the inner mitochondrial membrane where it constitutes about 20% of the total lipid composition. It is essential for the optimal function of numerous enzymes that are involved in mitochondrial energy metabolism (Wikipedia). Cardiolipin biosynthesis occurs mainly in the mitochondria, but there also exists an alternative synthesis route for CDP-diacylglycerol that takes place in the endoplasmic reticulum. This second route may supplement this pathway. All membrane-localized enzymes are coloured dark green in the image. First, dihydroxyacetone phosphate (or glycerone phosphate) from glycolysis is used by the cytosolic enzyme glycerol-3-phosphate dehydrogenase [NAD(+)] to synthesize sn-glycerol 3-phosphate. Second, the mitochondrial outer membrane enzyme glycerol-3-phosphate acyltransferase esterifies an acyl-group to the sn-1 position of sn-glycerol 3-phosphate to form 1-acyl-sn-glycerol 3-phosphate (lysophosphatidic acid or LPA). Third, the enzyme 1-acyl-sn-glycerol-3-phosphate acyltransferase converts LPA into phosphatidic acid (PA or 1,2-diacyl-sn-glycerol 3-phosphate) by esterifying an acyl-group to the sn-2 position of the glycerol backbone. PA is then transferred to the inner mitochondrial membrane to continue cardiolipin synthesis. Fourth, magnesium-dependent phosphatidate cytidylyltransferase catalyzes the conversion of PA into CDP-diacylglycerol. Fifth, CDP-diacylglycerol--glycerol-3-phosphate 3-phosphatidyltransferase synthesizes phosphatidylglycerophosphate (PGP). Sixth, phosphatidylglycerophosphatase and protein-tyrosine phosphatase dephosphorylates PGP to form phosphatidylglycerol (PG). Last, cardiolipin synthase catalyzes the synthesis of cardiolipin by transferring a phosphatidyl group from a second CDP-diacylglycerol to PG. It requires a divalent metal cation cofactor.

## Proteins
Glycerol-3-phosphate dehydrogenase [NAD(+)], cytoplasmic (GPD1, P21695); 1-Acyl-sn-glycerol-3-phosphate acyltransferase epsilon (AGPAT5, Q9NUQ2); Phosphatidate cytidylyltransferase 2 (CDS2, O95674); CDP-diacylglycerol--glycerol-3-phosphate 3-phosphatidyltransferase, mitochondrial (PGS1, Q32NB8); Phosphatidylglycerophosphatase and protein-tyrosine phosphatase 1 (PTPMT1, Q8WUK0); Cardiolipin synthase (CRLS1, Q9UJA2); Glycerol-3-phosphate acyltransferase

## Genes in the diagram
GPAM

## Metabolites
CDP-DG(20:4(5Z,8Z,11Z,14Z)/22:5(7Z,10Z,13Z,16Z,19Z)); Coenzyme A; Cytidine monophosphate; Cytidine triphosphate; Dihydroxyacetone phosphate; Docosahexaenoyl-CoA; Eicosatrienoyl-CoA; Glycerol 3-phosphate; Hydrogen Ion; NAD; NADH; PG(16:0/16:0); Phosphate; Pyrophosphate; Water

## Reactions among these elements
1. Dihydroxyacetone phosphate + NADH => Glycerol 3-phosphate + NAD; catalysed by Glycerol-3-phosphate dehydrogenase [NAD(+)], cytoplasmic (GPD1)

## References
PMID 16678169, PMID 21173190, PMID 22409430, PMID 18238778, PMID 24549054, PMID 7772607, PMID 14702039, PMID 17974005